One subsystem of 119856.8 (emmamglass/PATHGENN), a genome-scale metabolic model of Francisella tularensis subsp. tularensis: 8 reactions and 15 genes.
The model file names no subsystems; reactions are grouped by the subsystem or pathway that their identifiers have in BiGG, VMH, KEGG or MetaCyc, so a group may be only a fragment of its pathway.
Gene identifiers with a prefix, such as bacq:DOE78_07700, appear to be sequence matches in KEGG and can belong to other species.

- meso-2,6-Diaminopimelate + UDP-N-acetylmuramoyl-L-alanyl-D-glutamate + ATP -> UDP-N-acetylmuramoyl-L-alanyl-D-gamma-glutamyl-meso-2-6-diaminopimelate + ADP + Phosphate + H+ in the cytosol. Udp-N-Acetylmuramoyl-L-Alanyl-D-Glutamate:(L)-Meso-2,6-Diaminoheptanedioate Gamma-Ligase (Adp-Forming) (EC 6.3.2.13), encoded by bacq:DOE78_07700 or ftd:AS84_166 or mrm:A7982_03229 or smur:BWP33_05770.
- ATP + Ala-Ala + UDP-N-acetylmuramoyl-L-alanyl-D-gamma-glutamyl-meso-2-6-diaminopimelate <-> ADP + Phosphate + H+ + UDP-N-acetylmuramoyl-L-alanyl-D-glutamyl-6-carboxy-L-lysyl-D-alanyl- D-alanine in the cytosol. UDP-N-acetylmuramoyl-L-alanyl-D-glutamyl-meso-2,6-diaminopimeloyl-D-alanyl-D-alanine synthetase (EC 6.3.2.10, 6.3.2.15), encoded by halk:CUU95_12670 or ftd:AS84_164 or net:Neut_0908.
- Succinyl-CoA + tetrahydrodipicolinate + H2O <-> N-Succinyl-L-2-amino-6-oxopimelate + CoA in the cytosol. Succinyl-Coa:2,3,4,5-Tetrahydropyridine-2,6-Dicarboxylate N-Succinyltransferase (EC 2.3.1.117), encoded by ftd:AS84_760.
- NAD + tetrahydrodipicolinate <-> Dihydrodipicolinate + NADH + H+ in the cytosol. (S)-2,3,4,5-tetrahydropyridine-2,6-dicarboxylate:NAD(P)+ oxidoreductase (EC 1.3.1.26), encoded by ftd:AS84_758.
- NADP + tetrahydrodipicolinate <-> NADPH + H+ + Dihydrodipicolinate in the cytosol. (S)-2,3,4,5-tetrahydropyridine-2,6-dicarboxylate:NAD(P)+ oxidoreductase (EC 1.3.1.26), encoded by ftd:AS84_758.
- H+ + meso-2,6-Diaminopimelate -> L-Lysine + CO2 in the cytosol. DAP-decarboxylase (EC 4.1.1.20), encoded by ftd:AS84_969 or caer:CSV91_01285 or ftd:AS84_761 or ftd:AS84_806.
- Saccharopine + H2O + NAD <-> NADH + 2-Oxoglutarate + L-Lysine + H+ in the cytosol. N6-(L-1,3-Dicarboxypropyl)-L-Lysine:Nad+ Oxidoreductase (L-Lysine-Forming) (EC 1.5.1.7), encoded by bxe:Bxe_A1992.
- L-2-Aminoadipate + 2-Oxoglutarate <-> 2-Oxoadipate + L-Glutamate in the cytosol. 2-Aminoadipic Aminotransferase (EC 2.6.1.39), encoded by otk:C6570_02750.

Genes: bacq:DOE78_07700, ftd:AS84_166, mrm:A7982_03229, smur:BWP33_05770, ftd:AS84_760, ftd:AS84_758, ftd:AS84_969, caer:CSV91_01285, ftd:AS84_761, ftd:AS84_806, halk:CUU95_12670, ftd:AS84_164, net:Neut_0908, otk:C6570_02750, bxe:Bxe_A1992

Subsystem: Lysine biosynthesis